Path2Models BMID000000141257: Folate biosynthesis
Organism: Bacillus thuringiensis (strain BMB171)
29 reactions and 36 genes.
The model assigns no subsystems; reactions are grouped by the KEGG pathway of their KEGG reaction, so a group may be only a fragment of its pathway. Arrows are two-way because the pipeline did not curate directions.

- H(+) + NADH(2-) + folate ⇌ dihydrofolate(2-) + NAD(+) in the intracellular. dihydrofolate:NAD+ oxidoreductase (EC 1.5.1.3), encoded by BMB171_C1972.
- H(+) + NADH(2-) + dihydrofolate(2-) ⇌ (6S)-5,6,7,8-tetrahydrofolate + NAD(+) in the intracellular. 5,6,7,8-tetrahydrofolate:NAD+ oxidoreductase (EC 1.5.1.3), encoded by BMB171_C1972.
- 2 H(+) + 2 NADH(2-) + folate ⇌ (6S)-5,6,7,8-tetrahydrofolate + 2 NAD(+) in the intracellular. 5,6,7,8-tetrahydrofolate:NAD+ oxidoreductase (EC 1.5.1.3), encoded by BMB171_C1972.
- H(+) + dihydrofolate(2-) + NADPH ⇌ NADP(+) + (6S)-5,6,7,8-tetrahydrofolate in the intracellular. 5,6,7,8-tetrahydrofolate:NADP+ oxidoreductase (EC 1.5.1.3), encoded by BMB171_C1972 or MetaCyc_GJBQ_2085_MONOMER.
- H(+) + NADPH + folate ⇌ dihydrofolate(2-) + NADP(+) in the intracellular. dihydrofolate:NADP+ oxidoreductase (EC 1.5.1.3), encoded by BMB171_C1972.
- H(+) + dihydrofolate(2-) + ADP + phosphate ⇌ ATP + L-glutamate + 7,8-dihydropteroate in the intracellular. 7,8-dihydropteroate:L-glutamate ligase (ADP-forming) (EC 6.3.2.12, 6.3.2.17), encoded by BMB171_C4119 or MetaCyc_GJBQ_4236_MONOMER.
- 2-Amino-4-hydroxy-6-hydroxymethyl-7,8-dihydropteridine diphosphate + 4-aminobenzoate ⇌ diphosphate(3-) + 7,8-dihydropteroate in the intracellular. 2-amino-4-hydroxy-6-hydroxymethyl-7,8-dihydropteridine-diphosphate:4-aminobenzoate 2-amino-4-hydroxydihydropteridine-6-methenyltransferase (EC 2.5.1.15), encoded by BMB171_C0067 or MetaCyc_GJBQ_76_MONOMER.
- H2O + 7,8-dihydropteroate ⇌ 4-aminobenzoate + 2-amino-6-(hydroxymethyl)-7,8-dihydropteridin-4-ol in the intracellular. 2-amino-4-hydroxy-6-hydroxymethyl-7,8-dihydropteridine:4-aminobenzoate 2-amino-4-hydroxydihydropteridine-6-methenyltransferase (EC 2.5.1.15), encoded by BMB171_C0067.
- H(+) + 2-Amino-4-hydroxy-6-hydroxymethyl-7,8-dihydropteridine diphosphate + AMP ⇌ ATP + 2-amino-6-(hydroxymethyl)-7,8-dihydropteridin-4-ol in the intracellular. ATP:2-amino-4-hydroxy-6-hydroxymethyl-7,8-dihydropteridine 6'-pyrophosphotransferase (EC 2.7.6.3), encoded by BMB171_C0069 or MetaCyc_GJBQ_78_MONOMER.
- 7,8-dihydroneopterin ⇌ glycolaldehyde + 2-amino-6-(hydroxymethyl)-7,8-dihydropteridin-4-ol in the intracellular. 2-amino-4-hydroxy-6-(D-erythro-1,2,3-trihydroxypropyl)-7,8-dihydropteridine glycolaldehyde-lyase (EC 4.1.2.25), encoded by BMB171_C0068 or MetaCyc_GJBQ_77_MONOMER.
- H(+) + pyruvate + 4-aminobenzoate ⇌ 4-amino-4-deoxychorismate(1-) in the intracellular. 4-amino-4-deoxychorismate pyruvate-lyase (EC 4.1.3.38), encoded by BMB171_C0066 or MetaCyc_GJBQ_75_MONOMER.
- chorismate(2-) + L-glutamine zwitterion ⇌ 4-amino-4-deoxychorismate(1-) + L-glutamate in the intracellular. chorismate:L-glutamine aminotransferase (EC 2.6.1.85), encoded by BMB171_C0064 or BMB171_C0065 or MetaCyc_GJBQ_14_MONOMER or MetaCyc_GJBQ_73_MONOMER or MetaCyc_GJBQ_298_MONOMER.
- Tetrahydrofolyl-[Glu](n) + ATP + L-glutamate ⇌ Tetrahydrofolyl-[Glu](n) + ADP + phosphate in the intracellular. Tetrahydrofolyl-[Glu](n):L-glutamate gamma-ligase (ADP-forming) (EC 6.3.2.17), encoded by BMB171_C4119.
- ATP + (6S)-5,6,7,8-tetrahydrofolate + L-glutamate ⇌ a tetrahydrofolate-glutamate + ADP + phosphate in the intracellular. Tetrahydrofolate:L-glutamate gamma-ligase (ADP-forming) (EC 6.3.2.17), encoded by BMB171_C4119.
- H2O + GTP ⇌ diphosphate(3-) + cyclic pyranopterin monophosphate hydrate in the intracellular. GTP 8,9-lyase (cyclic pyranopterin monophosphate-forming) (EC 4.1.99.18), encoded by BMB171_C1909 or BMB171_C3244 or BMB171_C4360 or BMB171_C4362.
- cyclic pyranopterin monophosphate hydrate + 2 a sulfur acceptor ⇌ Molybdopterin in the intracellular. R09395, encoded by BMB171_C1912 or BMB171_C1913 or BMB171_C3239 or BMB171_C3240 or BMB171_C4356 or BMB171_C4357.
- H2O + 7,8-dihydroneopterin 3'-triphosphate(4-) ⇌ H(+) + diphosphate(3-) + 7,8-dihydroneopterin 3'-phosphate(2-) in the intracellular. R04638 (EC 3.6.1.-, 3.6.1.n4), no gene assigned.
- phosphate + 7,8-dihydroneopterin ⇌ 7,8-dihydroneopterin 3'-phosphate(2-) + H2O in the intracellular. R04621 (EC 3.6.1.-), no gene assigned.
- 2 H(+) + 2 NADPH + folate ⇌ 2 NADP(+) + (6S)-5,6,7,8-tetrahydrofolate in the intracellular. 5,6,7,8-tetrahydrofolate:NADP+ oxidoreductase (EC 1.5.1.3), encoded by BMB171_C1972.
- 3 H(+) + 7-cyano-7-deazaguanine + 2 NADPH ⇌ 7-ammoniomethyl-7-deazaguanine + 2 NADP(+) in the intracellular. 7-aminomethyl-7-carbaguanine:NADP+ oxidoreductase (EC 1.7.1.13), encoded by BMB171_C1188 or MetaCyc_GJBQ_1301_MONOMER.
- H(+) + H2O + GTP ⇌ Formamidopyrimidine nucleoside triphosphate in the intracellular. GTP 8,9-hydrolase (EC 3.5.4.16), encoded by BMB171_C1344.
- H2O + Formamidopyrimidine nucleoside triphosphate ⇌ 2 H(+) + formate + triaminopyrimidine triphosphate in the intracellular. formamidopyrimidine nucleoside triphosphate amidohydrolase (EC 3.5.4.16), encoded by BMB171_C1344.
- H(+) + triaminopyrimidine triphosphate ⇌ 2,5-Diamino-6-(5'-triphosphoryl-3',4'-trihydroxy-2'-oxopentyl)- amino-4-oxopyrimidine in the intracellular. 2,5-Diaminopyrimidine nucleoside triphosphate mutase (EC 3.5.4.16), encoded by BMB171_C1344.
- H(+) + H2O + 7,8-dihydroneopterin 3'-triphosphate(4-) ⇌ 2,5-Diamino-6-(5'-triphosphoryl-3',4'-trihydroxy-2'-oxopentyl)- amino-4-oxopyrimidine in the intracellular. 2-Amino-4-hydroxy-6-(erythro-1,2,3-trihydroxypropyl) dihydropteridine triphosphate hydrolase (EC 3.5.4.16), encoded by BMB171_C1344.
- H(+) + H2O + 7-cyano-7-deazaguanine + ADP + phosphate ⇌ NH4(+) + ATP + 7-carboxy-7-deazaguanine in the intracellular. 7-carboxy-7-carbaguanine:ammonia ligase (ADP-forming) (EC 6.3.4.20), encoded by BMB171_C1185.
- H(+) + 6-carboxy-5,6,7,8-tetrahydropterin ⇌ NH4(+) + 7-carboxy-7-deazaguanine in the intracellular. 6-carboxy-5,6,7,8-tetrahydropterin ammonia-lyase (EC 4.3.99.3), encoded by BMB171_C1187.
- 3 H2O + 7,8-dihydroneopterin 3'-triphosphate(4-) ⇌ 2 H(+) + 3 phosphate + 7,8-dihydroneopterin in the intracellular. 2-Amino-4-hydroxy-6-(erythro-1,2,3-trihydroxypropyl) dihydropteridine triphosphate phosphohydrolase (alkaline optimum) (EC 3.1.3.1), encoded by BMB171_C2687 or BMB171_C4009.
- H(+) + triphosphate(4-) + 6-pyruvoyl-5,6,7,8-tetrahydropterin ⇌ H(+) + 7,8-dihydroneopterin 3'-triphosphate(4-) in the intracellular. 2-amino-4-hydroxy-6-(erythro-1,2,3-trihydroxypropyl) dihydropteridine triphosphate lyase (EC 4.2.3.12), encoded by BMB171_C1186 or MetaCyc_GJBQ_1299_MONOMER.
- H(+) + H2O + 7,8-dihydroneopterin 3'-triphosphate(4-) ⇌ 2 H(+) + 6-carboxy-5,6,7,8-tetrahydropterin + triphosphate(4-) + acetaldehyde in the intracellular. 7,8-dihydroneopterin 3'-triphosphate acetaldehyde-lyase (6-carboxy-5,6,7,8-tetrahydropterin and triphosphate-forming) (EC 4.1.2.50), encoded by BMB171_C1186.